Transport, Golgi membrane in Yarrowia lipolytica CLIB122
Subsystem of iYali4_cobra (edkerk/YarrowiaLipolytica-GEM), a genome-scale metabolic model of Yarrowia lipolytica CLIB122. It holds 6 reactions.

- H2O [cytoplasm] <=> H2O [Golgi membrane]. H2O transport, cytoplasm-Golgi membrane, no gene assigned.
- phosphate [cytoplasm] <=> phosphate [Golgi membrane]. phosphate transport, cytoplasm-Golgi membrane, no gene assigned.
- H+ [cytoplasm] <=> H+ [Golgi membrane]. H+ transport, cytoplasm-Golgi membrane, no gene assigned.
- CO2 [cytoplasm] <=> CO2 [Golgi membrane]. carbon dioxide transport, cytoplasm-Golgi membrane, no gene assigned.
- ATP [cytoplasm] <=> ATP [Golgi membrane]. ATP transport, cytoplasm-Golgi membrane, no gene assigned.
- ADP [cytoplasm] <=> ADP [Golgi membrane]. ADP transport, cytoplasm-Golgi membrane, no gene assigned.